UMP biosynthesis II in an organism or community that the file does not name
Subsystem of TRUNC_050 (petemeng/metagenomics-best-practices), a genome-scale metabolic model of an organism or community that the file does not name. It holds 6 reactions and 5 genes.

reaction | equation | compartment | EC | gene rule | PMID
hydrogen-carbonate:L-glutamine amido-ligase (ADP-forming, carbamate-phosphorylating) | H2O + 2 ATP + L-Glutamine + H2CO3 → 2 H+ + 2 ADP + Phosphate + Carbamoylphosphate + L-Glutamate | cytosol | 6.3.5.5 | TRUNC_050__k141_45374_31 and TRUNC_050__k141_45374_32 | -
Carbamoyl-phosphate:L-aspartate carbamoyltransferase | Carbamoylphosphate + L-Aspartate ⇌ H+ + Phosphate + N-Carbamoyl-L-aspartate | cytosol | 2.1.3.2 | TRUNC_050__k141_45374_35 | -
(S)-Dihydroorotate amidohydrolase | H2O + S-Dihydroorotate ⇌ H+ + N-Carbamoyl-L-aspartate | cytosol | 3.5.2.3 | TRUNC_050__k141_45374_34 | -
Orotidine-5'-phosphate:diphosphate phospho-alpha-D-ribosyl-transferase | PRPP + Orotate → H+ + PPi + Orotidylic acid | cytosol | 2.4.2.10 | TRUNC_050__k141_38121_6 | -
rxn07456 | NH3 + 2 ATP + H2CO3 → 2 H+ + 2 ADP + Phosphate + Carbamoylphosphate | cytosol | 6.3.5.5 | TRUNC_050__k141_45374_31 and TRUNC_050__k141_45374_32 | -
5-fluorouridine monophosphate:diphosphate phospho-alpha-D-ribosyl-transferase | PRPP + 5-FU → PPi + 5-Fluorouridine monophosphate | cytosol | 2.4.2.10 | TRUNC_050__k141_38121_6 | -